One subsystem of nodulatedPlant (diCenzo-Lab/011_2023_Soybean_FBA), a genome-scale metabolic model of an organism or community that the file does not name: 29 reactions and 21 genes.
The model file names no subsystems; reactions are grouped by the subsystem or pathway that their identifiers have in BiGG, VMH, KEGG or MetaCyc, so a group may be only a fragment of its pathway.

- Bacteroid_2agpg160 + Bacteroid_pmtcoa => Bacteroid_coa + Bacteroid_h + Bacteroid_pchol in the cytosol. Bacteroid_AAGPCAT, no gene assigned.
- Bacteroid_coa + Bacteroid_pa160 <=> Bacteroid_1ag3p_SC + Bacteroid_pmtcoa in the cytosol. Bacteroid_ACAGPAF, encoded by Bacteroid_blr1393.
- Bacteroid_glyc3p + Bacteroid_pmtcoa => Bacteroid_1ag3p_SC + Bacteroid_coa in the cytosol. Bacteroid_ACGPAT, encoded by Bacteroid_bll5021 or Bacteroid_blr5101.
- Bacteroid_cdpdag + Bacteroid_ser__L <=> Bacteroid_cmp + Bacteroid_h + Bacteroid_ps160 in the cytosol. Bacteroid_CDPDGP_CB, encoded by Bacteroid_blr3797.
- Bacteroid_glyc3p + Bacteroid_nad <=> Bacteroid_dhap + Bacteroid_h + Bacteroid_nadh in the cytosol. Bacteroid_G3PD1, encoded by Bacteroid_blr0568.
- Bacteroid_fad + Bacteroid_glyc3p <=> Bacteroid_dhap + Bacteroid_fadh2 in the cytosol. Bacteroid_G3PD3, encoded by Bacteroid_bll7106 or Bacteroid_blr2436.
- Bacteroid_2agpe160 + Bacteroid_h2o <=> Bacteroid_g3pe + Bacteroid_h + Bacteroid_hdca in the cytosol. Bacteroid_LPLIPAL2E160, encoded by Bacteroid_bll7739.
- Bacteroid_g3pe + Bacteroid_h2o => Bacteroid_etha + Bacteroid_glyc3p + Bacteroid_h in the cytosol. Bacteroid_GPDDA2, encoded by Bacteroid_bll4185 or Bacteroid_blr6584.
- Bacteroid_etha => Bacteroid_acald + Bacteroid_nh3 in the cytosol. Bacteroid_ETHAAL, encoded by Bacteroid_blr2994 and Bacteroid_blr2996.
- Bacteroid_cdpdag + Bacteroid_glyc3p => Bacteroid_cmp + Bacteroid_h + Bacteroid_pgp_EC in the cytosol. Bacteroid_CDGPTr_PA, encoded by Bacteroid_bll4124 or Bacteroid_blr7471.
- Bacteroid_ctp + Bacteroid_h + Bacteroid_pa160 <=> Bacteroid_cdpdag + Bacteroid_ppi in the cytosol. Bacteroid_PHCYTr_PA, encoded by Bacteroid_bll4856.
- Bacteroid_cdpdag + Bacteroid_chol => Bacteroid_cmp + Bacteroid_h + Bacteroid_pchol in the cytosol. Bacteroid_CDCPT, encoded by Bacteroid_bll4585.
- Bacteroid_h + Bacteroid_ps160 => Bacteroid_co2 + Bacteroid_pe160 in the cytosol. Bacteroid_PSD_CB, encoded by Bacteroid_bll6631 or Bacteroid_blr3796.
- Bacteroid_h2o + Bacteroid_pe160 => Bacteroid_2agpe160 + Bacteroid_h + Bacteroid_hdca in the cytosol. Bacteroid_PE1AH, no gene assigned.
- Bacteroid_2agpe160 + Bacteroid_palmACP => Bacteroid_ACP + Bacteroid_pe160 in the cytosol. Bacteroid_AGPAT, encoded by Bacteroid_bll2324.
- Bacteroid_ACP + Bacteroid_atp + Bacteroid_hdca => Bacteroid_amp + Bacteroid_h + Bacteroid_palmACP + Bacteroid_ppi in the cytosol. Bacteroid_FAL, no gene assigned.
- Bacteroid_h2o + Bacteroid_pe160 => Bacteroid_1agpe160 + Bacteroid_h + Bacteroid_hdca in the cytosol. Bacteroid_PE2AH, no gene assigned.
- Bacteroid_1agpe160 + Bacteroid_h2o => Bacteroid_g3pe + Bacteroid_h + Bacteroid_hdca in the cytosol. Bacteroid_AGPTAH, encoded by Bacteroid_bll7739.
- Bacteroid_h2o + Bacteroid_pe160 => Bacteroid_12dgr_EC + Bacteroid_ethamp + Bacteroid_h in the cytosol. Bacteroid_PEEPH, encoded by Bacteroid_bll6723.
- Bacteroid_12dgr_EC + Bacteroid_atp => Bacteroid_adp + Bacteroid_h + Bacteroid_pa160 in the cytosol. Bacteroid_DAGK, encoded by Bacteroid_bsr3779.
- Bacteroid_ethamp + Bacteroid_h2o => Bacteroid_etha + Bacteroid_pi in the cytosol. Bacteroid_ETHP, no gene assigned.
- Bacteroid_h2o + Bacteroid_pchol => Bacteroid_12dgr_EC + Bacteroid_cholp + Bacteroid_h in the cytosol. Bacteroid_PCCPH, encoded by Bacteroid_bll6723.
- Bacteroid_cholp + Bacteroid_h2o => Bacteroid_chol + Bacteroid_pi in the cytosol. Bacteroid_CHLP, no gene assigned.
- Bacteroid_h2o + Bacteroid_pchol => Bacteroid_2agpg160 + Bacteroid_hdca in the cytosol. Bacteroid_PHAH, no gene assigned.
- Bacteroid_2agpg160 + Bacteroid_h2o => Bacteroid_g3pc + 2 Bacteroid_h + Bacteroid_hdca in the cytosol. Bacteroid_AGPAH, no gene assigned.
- Bacteroid_g3pc + Bacteroid_h2o => Bacteroid_chol + Bacteroid_glyc3p + Bacteroid_h in the cytosol. Bacteroid_GPDDA1, no gene assigned.
- Bacteroid_cdpdag + Bacteroid_pg160 => Bacteroid_clpn160 + Bacteroid_cmp + Bacteroid_h in the cytosol. Bacteroid_CLPNS_CB, no gene assigned.
- Bacteroid_h2o + Bacteroid_pgp_EC => Bacteroid_pg160 + Bacteroid_pi in the cytosol. Bacteroid_PGPPH_PA, no gene assigned.
- Bacteroid_h2o + Bacteroid_pg160 => Bacteroid_12dgr_EC + Bacteroid_glyc3p + Bacteroid_h in the cytosol. Bacteroid_PGCPH, encoded by Bacteroid_bll6723.

Genes: Bacteroid_blr1393, Bacteroid_bll5021, Bacteroid_blr5101, Bacteroid_bll2324, Bacteroid_bll7739, Bacteroid_bll4585, Bacteroid_bll4124, Bacteroid_blr7471, Bacteroid_blr3797, Bacteroid_bsr3779, Bacteroid_blr2994, Bacteroid_blr2996, Bacteroid_blr0568, Bacteroid_bll7106, Bacteroid_blr2436, Bacteroid_bll4185, Bacteroid_blr6584, Bacteroid_bll6723, Bacteroid_bll4856, Bacteroid_bll6631, Bacteroid_blr3796

Subsystem: bja00564